One subsystem of M. tuberculosis iNJ661 (zakandrewking/Theseus), a genome-scale metabolic model of Mycobacterium tuberculosis H37Rv: 9 reactions and 7 genes.

- N2-Acetyl-L-ornithine + 2-Oxoglutarate ⇌ N-Acetyl-L-glutamate 5-semialdehyde + L-Glutamate in the cytosol. acetylornithine transaminase (EC 2.6.1.11), encoded by argD.
- N-Acetyl-L-glutamate 5-semialdehyde + NADP+ + Phosphate ⇌ N-Acetyl-L-glutamyl 5-phosphate + H+ + NADPH in the cytosol. N-acetyl-g-glutamyl-phosphate reductase (EC 1.2.1.38), encoded by argC.
- Acetyl-CoA + L-Glutamate → N-Acetyl-L-glutamate + CoA + H+ in the cytosol. N-acetylglutamate synthase (EC 2.3.1.1), encoded by argJ.
- N-Acetyl-L-glutamate + ATP → N-Acetyl-L-glutamyl 5-phosphate + ADP in the cytosol. acetylglutamate kinase (EC 2.7.2.8), encoded by argB.
- N2-Acetyl-L-ornithine + L-Glutamate ⇌ N-Acetyl-L-glutamate + Ornithine in the cytosol. ornithine transacetylase (EC 2.3.1.35), encoded by argJ.
- ATP + L-Glutamate → ADP + L-Glutamate 5-phosphate in the cytosol. glutamate 5-kinase (EC 2.7.2.11), encoded by proB.
- L-Glutamate 5-phosphate + H+ + NADPH → L-Glutamate 5-semialdehyde + NADP+ + Phosphate in the cytosol. glutamate-5-semialdehyde dehydrogenase (EC 1.2.1.41), encoded by proA.
- L-Glutamate 5-phosphate + H+ + NADH → L-Glutamate 5-semialdehyde + NAD+ + Phosphate in the cytosol. glutamate-5-semialdehyde dehydrogenase (EC 1.2.1.41), encoded by proA.
- S-Adenosylmethioninamine + Putrescine → 5-Methylthioadenosine + H+ + Spermidine in the cytosol. spermidine synthase (EC 2.5.1.16), encoded by speE.

Genes: argB, argJ, argD, argC, proA, proB, speE

Subsystem: Urea Cycle